Organism: Mitsuokella multacida DSM 20544
Category: Metabolite Pathway / Metabolic
Propagated by homology from SMP0000953

Summary:
The metabolism of porphyrin begins with with glutamic acid being processed by an ATP-driven glutamyl-tRNA synthetase by interacting with hydrogen ion and tRNA(Glu), resulting in amo, pyrophosphate and L-glutamyl-tRNA(Glu) Glutamic acid. Glutamic acid can be obtained as a result of L-glutamate metabolism pathway, glutamate / aspartate : H+ symporter GltP, glutamate:sodium symporter or a glutamate / aspartate ABC transporter . L-glutamyl-tRNA(Glu) Glutamic acid interacts with a NADPH glutamyl-tRNA reductase resulting in a NADP, a tRNA(Glu) and a (S)-4-amino-5-oxopentanoate. This compound interacts with a glutamate-1-semialdehyde aminotransferase resulting a 5-aminolevulinic acid. This compound interacts with a porphobilinogen synthase resulting in a hydrogen ion, water and porphobilinogen. The latter compound interacts with water resulting in hydroxymethylbilane synthase resulting in ammonium, and hydroxymethylbilane. Hydroxymethylbilane can either be dehydrated to produce uroporphyrinogen I or interact with a uroporphyrinogen III synthase resulting in a water molecule and a uroporphyrinogen III. Uroporphyrinogen I interacts with hydrogen ion through a uroporphyrinogen decarboxylase resulting in a carbon dioxide and a coproporphyrinogen I Uroporphyrinogen III can be metabolized into precorrin by interacting with a S-adenosylmethionine through a siroheme synthase resulting in hydrogen ion, an s-adenosylhomocysteine and a precorrin-1. On the other hand, Uroporphyrinogen III interacts with hydrogen ion through a uroporphyrinogen decarboxylase resulting in a carbon dioxide and a Coproporphyrinogen III. Precorrin-1 reacts with a S-adenosylmethionine through a siroheme synthase resulting in a S-adenosylhomocysteine and a Precorrin-2. The latter compound is processed by a NAD dependent uroporphyrin III C-methyltransferase [multifunctional] resulting in a NADH and a sirohydrochlorin. This compound then interacts with Fe 2+ uroporphyrin III C-methyltransferase [multifunctional] resulting in a hydrogen ion and a siroheme. The siroheme is then processed in sulfur metabolism pathway. Uroporphyrinogen III can be processed in anaerobic or aerobic condition. Anaerobic: Uroporphyrinogen III interacts with an oxygen molecule, a hydrogen ion through a coproporphyrinogen III oxidase resulting in water, carbon dioxide and protoporphyrinogen IX. The latter compound then interacts with an 3 oxygen molecule through a protoporphyrinogen oxidase resulting in 3 hydrogen peroxide and a Protoporphyrin IX Aerobic: Uroporphyrinogen III reacts with S-adenosylmethionine through a coproporphyrinogen III dehydrogenase resulting in carbon dioxide, 5-deoxyadenosine, L-methionine and protoporphyrinogen IX. The latter compound interacts with a meanquinone through a protoporphyrinogen oxidase resulting in protoporphyrin IX. The protoporphyrin IX interacts with Fe 2+ through a ferrochelatase resulting in a hydrogen ion and a ferroheme b. The ferroheme b can either be incorporated into the oxidative phosphorylation as a cofactor of the enzymes involved in that pathway or it can interact with hydrogen peroxide through a catalase HPII resulting in a heme D. Heme D can then be incorporated into the oxidative phosphyrlation pathway as a cofactor of the enzymes involved in that pathway. Ferroheme b can also interact with water and a farnesyl pyrophosphate through a heme O synthase resulting in a release of pyrophosphate and heme O. Heme O is then incorporated into the Oxidative phosphorylation pathway.

Pathway: Porphyrin Metabolism (SMP0445964)